Cardiolipin Biosynthesis CL(i-14:0/a-17:0/i-15:0/18:2(9Z,11Z)) (SMP0061590, PW062542)

Organism: Homo sapiens
Category: Disease

Description:
Cardiolipin (CL) is an important component of the inner mitochondrial membrane where it constitutes about 20% of the total lipid composition. It is essential for the optimal function of numerous enzymes that are involved in mitochondrial energy metabolism. (Wikipedia) Cardiolipin biosynthesis occurs mainly in the mitochondria, but there also exists an alternative synthesis route for CDP-diacylglycerol that takes place in the endoplasmic reticulum. This second route may supplement this pathway. All membrane-localized enzymes are coloured dark green in the image. First, dihydroxyacetone phosphate (or glycerone phosphate) from glycolysis is used by the cytosolic enzyme glycerol-3-phosphate dehydrogenase [NAD(+)] to synthesize sn-glycerol 3-phosphate. Second, the mitochondrial outer membrane enzyme glycerol-3-phosphate acyltransferase esterifies an acyl-group to the sn-1 position of sn-glycerol 3-phosphate to form 1-acyl-sn-glycerol 3-phosphate (lysophosphatidic acid or LPA). Third, the enzyme 1-acyl-sn-glycerol-3-phosphate acyltransferase converts LPA into phosphatidic acid (PA or 1,2-diacyl-sn-glycerol 3-phosphate) by esterifying an acyl-group to the sn-2 position of the glycerol backbone. PA is then transferred to the inner mitochondrial membrane to continue cardiolipin synthesis. Fourth, magnesium-dependent phosphatidate cytidylyltransferase catalyzes the conversion of PA into CDP-diacylglycerol. Fifth, CDP-diacylglycerol--glycerol-3-phosphate 3-phosphatidyltransferase synthesizes phosphatidylglycerophosphate (PGP). Sixth, phosphatidylglycerophosphatase and protein-tyrosine phosphatase dephosphorylates PGP to form phosphatidylglycerol (PG). Last, cardiolipin synthase catalyzes the synthesis of cardiolipin by transferring a phosphatidyl group from a second CDP-diacylglycerol to PG. It requires a divalent metal cation cofactor. Newly synthesized cardiolipins undergo remodeling, a process carried out by the enzyme tafazzin. A mutated tafazzin gene disrupts this post-synthetic remodeling and causes Barth syndrome (BTHS), an X-linked human disease (PMID: 16973164). BTHS patients seem to lack acyl specificity and consequently, many potential cardiolipin species can exist (PMID: 16226238).

Reactions and transport:
1. NADH + Dihydroxyacetone phosphate + Hydrogen Ion => NAD + Glycerol 3-phosphate; enzyme: Glycerol-3-phosphate dehydrogenase [NAD(+)], cytoplasmic (GPD1)
2. Isotetradecanoyl-CoA + Glycerol 3-phosphate => Coenzyme A + LPA(i-14:0/0:0); enzyme: Glycerol-3-phosphate acyltransferase 1, mitochondrial (GPAM)
3. LPA(i-14:0/0:0) + Anteisoheptadecanoyl-CoA => Coenzyme A + PA(i-14:0/a-17:0); enzyme: 1-acyl-sn-glycerol-3-phosphate acyltransferase epsilon (AGPAT5)
4. PA(i-14:0/a-17:0) + Cytidine triphosphate => CDP-DG(i-14:0/a-17:0) + Pyrophosphate; enzyme: Phosphatidate cytidylyltransferase 2 (CDS2); EC 2.7.7.41
5. CDP-DG(i-14:0/a-17:0) + Glycerol 3-phosphate => Cytidine monophosphate + PGP(i-14:0/a-17:0); enzyme: CDP-diacylglycerol--glycerol-3-phosphate 3-phosphatidyltransferase, mitochondrial (PGS1); EC 2.7.8.5
6. Water + PGP(i-14:0/a-17:0) => PG(i-14:0/a-17:0) + Phosphate; enzyme: Phosphatidylglycerophosphatase and protein-tyrosine phosphatase 1 (PTPMT1)
7. PG(i-14:0/a-17:0) + CDP-DG(i-15:0/18:2(9Z,11Z)) => Cytidine monophosphate + CL(i-14:0/a-17:0/i-15:0/18:2(9Z,11Z)); enzyme: Cardiolipin synthase (CRLS1)

Linked pathways:
Glycolysis via Dihydroxyacetone phosphate

Proteins:
Phosphatidate cytidylyltransferase 2 (CDS2, O95674); Cardiolipin synthase (CRLS1, Q9UJA2); CDP-diacylglycerol--glycerol-3-phosphate 3-phosphatidyltransferase, mitochondrial (PGS1, Q32NB8); Glycerol-3-phosphate acyltransferase 1, mitochondrial (GPAM, Q9HCL2); Glycerol-3-phosphate dehydrogenase [NAD(+)], cytoplasmic (GPD1, P21695); Phosphatidylglycerophosphatase and protein-tyrosine phosphatase 1 (PTPMT1, Q8WUK0); 1-acyl-sn-glycerol-3-phosphate acyltransferase epsilon (AGPAT5, Q9NUQ2)

Metabolites:
Anteisoheptadecanoyl-CoA; CDP-DG(i-14:0/a-17:0); CDP-DG(i-15:0/18:2(9Z,11Z)); CL(i-14:0/a-17:0/i-15:0/18:2(9Z,11Z)); Coenzyme A; Cytidine monophosphate; Cytidine triphosphate; Dihydroxyacetone phosphate; Glycerol 3-phosphate; Hydrogen Ion; Isotetradecanoyl-CoA; LPA(i-14:0/0:0); NAD; NADH; PA(i-14:0/a-17:0); PG(i-14:0/a-17:0); PGP(i-14:0/a-17:0); Phosphate; Pyrophosphate; Water

References:
PMID 16678169, PMID 21173190, PMID 22409430, PMID 18238778, PMID 16460752, PMID 24549054, PMID 7772607, PMID 14702039, PMID 17974005